starch degradation V in an organism or community that the file does not name
Subsystem of filtered-Reactions.tbl (DriesClose/Validation-PaRMMoSaHN), a genome-scale metabolic model of an organism or community that the file does not name. It holds 7 reactions and 2 genes.

1. 1,4-alpha-D-Glucan:orthophosphate alpha-D-glucosyltransferase, EC 2.4.1.1
   Phosphate + Starch -> Glucose-1-phosphate + Amylose  (cytosol)
   Genes: KDHFCO_09675

2. glycogen phosphorylase, EC 2.4.1.1
   Phosphate + branching glycogen <-> Glucose-1-phosphate + glycogen(n-1)branch  (cytosol)
   Genes: KDHFCO_09675

3. Amylomaltase (maltotriose), EC 2.4.1.25, 2.4.1.3
   Maltose + Amylotriose <-> D-Glucose + Maltotetraose  (cytosol)
   Genes: KDHFCO_03925
   MetaNetX MNXR95800

4. Amylomaltase (maltotetraose), EC 2.4.1.25, 2.4.1.3
   Maltose + Maltotetraose <-> D-Glucose + Maltopentaose  (cytosol)
   Genes: KDHFCO_03925
   MetaNetX MNXR95801

5. Amylomaltase (maltopentaose), EC 2.4.1.25, 2.4.1.3
   Maltose + Maltopentaose <-> D-Glucose + Maltohexaose  (cytosol)
   Genes: KDHFCO_03925
   MetaNetX MNXR95802

6. Amylomaltase (maltohexaose), EC 2.4.1.25, 2.4.1.3
   Maltose + Maltohexaose <-> D-Glucose + Maltoheptaose  (cytosol)
   Genes: KDHFCO_03925
   MetaNetX MNXR95803

7. R06185, EC 2.4.1.1
   Phosphate + Dextrin -> Glucose-1-phosphate + Amylose  (cytosol)
   Genes: KDHFCO_09675